Pathway: Atrazine degradation - Cedecea neteri ND14a
KEGG pathway cen00791
Organism: Cedecea neteri ND14a (Prokaryotes > Bacteria > Enterobacteria > Cedecea)
Projected from a reference pathway through KEGG orthologs, so not all of it need apply to this organism.
Class: Metabolism > Xenobiotics biodegradation and metabolism

Reactions:
- Urea => Urea-1-carboxylate. ATP + Urea + HCO3- <=> ADP + Orthophosphate + Urea-1-carboxylate (R00774, EC 6.3.4.6). Catalysed by urea/guanidine carboxylase: LH86_16580.
- Urea-1-carboxylate => CO2. Urea-1-carboxylate + H2O <=> 2 CO2 + 2 Ammonia (R00005, EC 3.5.1.54). Catalysed by allophanate hydrolase: LH86_16585.
- Biuret => Urea-1-carboxylate. Biuret + H2O <=> Urea-1-carboxylate + Ammonia (R05563, EC 3.5.1.84). Catalysed by biuret amidohydrolase: LH86_21660.
- ATP + Guanidine + HCO3- <=> ADP + Orthophosphate + Carboxyguanidine (R13626, EC 6.3.4.26). Catalysed by urea/guanidine carboxylase: LH86_16580.
